One subsystem of 1496.6058.PATRIC.KEGGprot.bhi (csbl/cdifficile_diet_interactions), a genome-scale metabolic model of an organism or community that the file does not name: 15 reactions and 32 genes.
The model file names no subsystems; reactions are grouped by the subsystem or pathway that their identifiers have in BiGG, VMH, KEGG or MetaCyc, so a group may be only a fragment of its pathway.
The model names genes by KEGG entries, such as mfv:Mfer_1158. These are probably homologs, not this organism's own genes.

reaction | equation | compartment | EC | gene rule | PMID
D-Arabino-Hex-3-Ulose-6-Phosphate Isomerase | D-arabino-6-Phospho-hex-3-ulose <=> D-fructose-6-phosphate | cytosol | 5.3.1.27 | mfv:Mfer_1158 or mthr:MSTHT_0838 or exm:U719_13050 or ast:Asulf_00165 | -
Phosphofructokinase | D-fructose-6-phosphate + ATP <=> D-fructose-1,6-bisphosphate + ADP + H+ | cytosol | 2.7.1.11 | cdf:CD630_31100 or cdf:CD630_33950 or pdc:CDIF630_03359 | -
Fructose-Bisphosphate Aldolase, Putative | Glycerone-phosphate + Glyceraldehyde3-phosphate <=> D-fructose-1,6-bisphosphate | cytosol | 4.1.2.13 | cdf:CD630_31350 or cdc:CD196_0388 | -
Fructose-1,6-Bisphosphatase, Putative / D-Fructose-1,6-Bisphosphate 1-Phosphohydrolase, Putative / Fbpase, Putative | H2O + D-fructose-1,6-bisphosphate <=> Phosphate + D-fructose-6-phosphate | cytosol | 3.1.3.11 | cdf:CD630_11910 | -
carbon-monoxide,water:ferredoxin oxidoreductase | Reducedferredoxin + CO2 + 3 H+ <=> CO + Oxidizedferredoxin + H2O | cytosol | 1.2.7.4 | cdc:CD196_0661 or cdf:CD630_01740 or dhy:DESAM_22496 or tfr:BR63_06570 or cdf:CD630_01750 or twi:Thewi_0374 | -
Carbon Monoxide Dehydrogenase/Acetyl-Coa Synthase (Codh/Acs) | 5-Methyl-H4MPT + CoA + CO => H4MPT + Acetyl-CoA + H+ | cytosol | 1.2.7.4, 1.2.99.2, 2.1.1.- | cdf:CD630_07250 or cdf:CD630_07260 | -
5,10-methylenetetrahydromethanopterin:glycine hydroxymethyltransferase | L-Serine + H4MPT <=> 5,10-Methylenetetrahydromethanopterin + H2O + Glycine | cytosol | 2.1.2.-, 2.1.2.1 | cdf:CD630_27260 or cdf:CD630_28340 | -
rxn07849 | Formylmethanofuran + H2O <=> Methanofuran + Formate | cytosol | 1.2.99.5 | dfl:DFE_1350 or afg:AFULGI_00004370 or pdc:CDIF630_00293 | -
Formate dehydrogenase (NADP+) | NADP + Formate => NADPH + CO2 | cytosol | 1.17.1.10, 1.2.1.43 | chy:CHY_0733 or psel:GM415_12865 | -
(2S)-Lactyl-2-Diphospho-5'-Guanosine:7,8-Didemethyl-8-Hydroxy-5-Deazariboflavin Lactylphosphotransferase | 7,8-didemethyl-8-hydroxy-5-deazariboflavin + lactyl-(2)-diphospho-(5')-guanosine => 10-[(2S,3S,4R)-5-{[(1S)-1-carboxylatoethyl phosphonato]oxy}-2,3,4-trihydroxypentyl]-8-hydroxy- 2,4-dioxo-2H,3H,4H,10H-pyrimido[4,5-b]quinolin-3-ide + H+ + GMP | cytosol | 2.7.8.28 | mfv:Mfer_0319 | -
L-glutamate:coenzyme F420-0 ligase (GDP-forming) | 10-[(2S,3S,4R)-5-{[(1S)-1-carboxylatoethyl phosphonato]oxy}-2,3,4-trihydroxypentyl]-8-hydroxy- 2,4-dioxo-2H,3H,4H,10H-pyrimido[4,5-b]quinolin-3-ide + L-Glutamate + GTP => Coenzyme F420-1 + Phosphate + GDP + H+ | cytosol | 6.3.2.31 | kbs:EPA93_18905 or rxy:Rxyl_0973 or mst:Msp_1402 | -
L-glutamate:coenzyme F420-1 ligase (GDP-forming) | Coenzyme F420-1 + L-Glutamate + GTP => Coenzyme F420 + Phosphate + GDP + H+ | cytosol | 6.3.2.34 | kbs:EPA93_18905 or rxy:Rxyl_0973 or mst:Msp_1402 | -
Coenzyme B:coenzyme M:methanophenazine oxidoreductase | CoM-S-S-CoB + Dihydromethanophenazine <=> HTP + Methanophenazine + CoM | cytosol | 1.8.98.1 | mhaz:BHR79_08975 | -
dimethylamine:5-hydroxybenzimidazolylcobamide Co-methyltransferase | (CH3)2NH + CoM <=> Methyl CoM + Methanamine | cytosol | 2.1.1.249 | psor:RSJ16_09065 | -
Methylamine:L-glutamate N-methyltransferase | Methanamine + L-Glutamate <=> N-Methyl-L-glutamate + NH3 | cytosol | 2.1.1.21 | pdc:CDIF630_00947 | -

Subsystem: Methane metabolism